AA2 (Toepfer-Lab/C7-maize-syncom): Folate Metabolism
Organism: an organism or community that the file does not name
12 reactions and 19 genes.
The model file names no subsystems; reactions are grouped by the subsystem or pathway that their identifiers have in BiGG, VMH, KEGG or MetaCyc, so a group may be only a fragment of its pathway.

- 2-Amino-4-hydroxy-6-(erythro-1,2,3-trihydroxypropyl)dihydropteridine triphosphate + 3 H2O => Dihydroneopterin + 2 H+ + 3 Phosphate in the cytosol. Alkaline phosphatase  Dihydroneopterin (EC 3.1.3.1), encoded by WP_007877488.1.
- Folate + NADPH + H+ => 7,8-Dihydrofolate + NADP+ in the cytosol. Folate reductase (EC 1.5.1.3), encoded by WP_007875712.1.
- Glycolaldehyde + H2O + NAD+ => Glycolate + 2 H+ + NADH in the cytosol. Glycolaldehyde dehydrogenase (EC 1.2.1.21), encoded by WP_064320092.1 or WP_079210645.1 or WP_079211618.1 or WP_079211754.1 or WP_079212446.1 or WP_079212918.1 or WP_079213775.1.
- 5-Formyltetrahydrofolate + H+ => H2O + 5,10-Methenyltetrahydrofolate in the cytosol. Aminomethyltransferase (EC 2.1.2.10), encoded by WP_079212272.1 or WP_079213738.1.
- H2O + 5,10-Methenyltetrahydrofolate <=> 10-Formyltetrahydrofolate + H+ in the cytosol. Methenyltetrahydrofolate cyclohydrolase (EC 1.5.1.15, 3.5.4.9), encoded by WP_064321891.1 or WP_079210889.1.
- 10-Formyltetrahydrofolate + H2O => Formate + H+ + 5,6,7,8-Tetrahydrofolate in the cytosol. Formyltetrahydrofolate deformylase (EC 3.5.1.10), encoded by WP_007876183.1.
- Glycine + NAD+ + 5,6,7,8-Tetrahydrofolate => CO2 + 5,10-Methylenetetrahydrofolate + NADH + Ammonium in the cytosol. Glycine Cleavage System (EC 1.4.4.2, 1.8.1.4, 2.1.2.10), encoded by WP_079213739.1 or (WP_007879538.1 and WP_079213739.1) or (WP_079213738.1 and WP_079213739.1).
- 5,10-Methylenetetrahydrofolate + NADP+ <=> 5,10-Methenyltetrahydrofolate + NADPH in the cytosol. Methylenetetrahydrofolate dehydrogenase (NADP) (EC 1.5.1.5), encoded by WP_064321891.1 or WP_079210889.1.
- H2O + 5,10-Methenyltetrahydrofolate => 5-Formyltetrahydrofolate + H+ in the cytosol. Tetrahydrofolate aminomethyltransferase (EC 2.1.2.10), encoded by WP_079211734.1.
- 5-Formyltetrahydrofolate + ATP => ADP + 5,10-Methenyltetrahydrofolate + Phosphate in the cytosol. 5 formethyltetrahydrofolate cyclo ligase (EC 6.3.3.2), encoded by WP_079212272.1.
- 5,10-Methylenetetrahydrofolate + NAD+ => 5,10-Methenyltetrahydrofolate + NADH in the cytosol. Methylenetetrahydrofolate dehydrogenase  NAD (EC 1.5.1.15), encoded by WP_079213382.1.
- 2 H+ + 5,10-Methylenetetrahydrofolate + NADH => 5-Methyltetrahydrofolate + NAD+ in the cytosol. 5,10-methylenetetrahydrofolate reductase (NADH) (EC 1.5.1.20), encoded by WP_007875844.1.

Genes: WP_007877488.1, WP_007875712.1, WP_079212272.1, WP_079213738.1, WP_007876183.1, WP_064320092.1, WP_079210645.1, WP_079211618.1, WP_079211754.1, WP_079212446.1, WP_079212918.1, WP_079213775.1, WP_079213739.1, WP_007879538.1, WP_064321891.1, WP_079210889.1, WP_079213382.1, WP_007875844.1, WP_079211734.1